Microbial metabolism in diverse environments - Klebsiella ornithinolytica S12 (part 2 of 3)
KEGG pathway ron01120
Organism: Klebsiella ornithinolytica S12 (Prokaryotes > Bacteria > Enterobacteria > Klebsiella)
Derived from the reference map by orthology, which does not show that the pathway is active here.

Further reactions
Acetyl-CoA <=> Malonyl-CoA. ATP + Acetyl-CoA + HCO3- <=> ADP + Orthophosphate + Malonyl-CoA (R00742, EC 6.4.1.2). Catalysed by acetyl-CoA carboxylase, biotin carboxylase subunit: TE10_25280; acetyl-CoA carboxylase carboxyl transferase subunit alpha: TE10_06735; acetyl-CoA carboxylase carboxyl transferase subunit beta: TE10_20445; acetyl-CoA carboxylase biotin carboxyl carrier protein: TE10_25275.
3-Hydroxypropionyl-CoA <=> Propenoyl-CoA. 3-Hydroxypropionyl-CoA <=> Propenoyl-CoA + H2O (R03045, EC 4.2.1.17). Catalysed by enoyl-CoA hydratase: TE10_13015; 3-hydroxyacyl-CoA dehydrogenase / enoyl-CoA hydratase / 3-hydroxybutyryl-CoA epimerase: fadJ; 3-hydroxyacyl-CoA dehydrogenase / enoyl-CoA hydratase / 3-hydroxybutyryl-CoA epimerase / enoyl-CoA isomerase: fadB.
Propenoyl-CoA <=> Propanoyl-CoA. Propanoyl-CoA + NADP+ <=> Propenoyl-CoA + NADPH + H+ (R00919, EC 1.3.1.-). Catalysed by acrylyl-CoA reductase (NADPH): TE10_25255.
Crotonoyl-CoA <=> (S)-3-Hydroxybutanoyl-CoA. (S)-3-Hydroxybutanoyl-CoA <=> Crotonoyl-CoA + H2O (R03026, EC 4.2.1.17). Catalysed by enoyl-CoA hydratase: TE10_13015; 3-hydroxyacyl-CoA dehydrogenase / enoyl-CoA hydratase / 3-hydroxybutyryl-CoA epimerase: fadJ; 3-hydroxyacyl-CoA dehydrogenase / enoyl-CoA hydratase / 3-hydroxybutyryl-CoA epimerase / enoyl-CoA isomerase: fadB.
(S)-3-Hydroxybutanoyl-CoA <=> Acetoacetyl-CoA. (S)-3-Hydroxybutanoyl-CoA + NAD+ <=> Acetoacetyl-CoA + NADH + H+ (R01975, EC 1.1.1.35). Catalysed by 3-hydroxyacyl-CoA dehydrogenase / enoyl-CoA hydratase / 3-hydroxybutyryl-CoA epimerase: fadJ; 3-hydroxyacyl-CoA dehydrogenase / enoyl-CoA hydratase / 3-hydroxybutyryl-CoA epimerase / enoyl-CoA isomerase: fadB.
Acetoacetyl-CoA <=> Acetyl-CoA. 2 Acetyl-CoA <=> CoA + Acetoacetyl-CoA (R00238, EC 2.3.1.16, 2.3.1.9). Catalysed by acetyl-CoA C-acetyltransferase: TE10_16900, TE10_23040; acetyl-CoA acyltransferase: fadA, fadI.
2-Hydroxymuconate <=> gamma-Oxalocrotonate (R03966, EC 5.3.2.6). Catalysed by 4-oxalocrotonate tautomerase: TE10_13635.
Acetaldehyde <=> Acetyl-CoA. Acetaldehyde + CoA + NAD+ <=> Acetyl-CoA + NADH + H+ (R00228, EC 1.2.1.10). Catalysed by acetaldehyde dehydrogenase / alcohol dehydrogenase: TE10_17475.
2-Hydroxy-5-methyl-cis,cis-muconate <=> 2-Oxo-5-methyl-cis-muconate (R05389, EC 5.3.2.6). Catalysed by 4-oxalocrotonate tautomerase: TE10_13635.
Oxaloacetate + Acetyl-CoA <=> Citrate. Citrate + CoA <=> Acetyl-CoA + H2O + Oxaloacetate (R00351, EC 2.3.3.1). Catalysed by citrate synthase: gltA (TE10_09455), gltA (TE10_14250).
Isocitrate <=> Oxalosuccinate. Isocitrate + NADP+ <=> Oxalosuccinate + NADPH + H+ (R01899, EC 1.1.1.42). Catalysed by isocitrate dehydrogenase: TE10_11610.
Oxalosuccinate <=> 2-Oxoglutarate. Oxalosuccinate <=> 2-Oxoglutarate + CO2 (R00268, EC 1.1.1.42). Catalysed by isocitrate dehydrogenase: TE10_11610.
2-Oxoglutarate <=> L-Glutamate. L-Glutamate + NADP+ + H2O <=> 2-Oxoglutarate + Ammonia + NADPH + H+ (R00248, EC 1.4.1.13, 1.4.1.3, 1.4.1.4). Catalysed by glutamate dehydrogenase (NAD(P)+): TE10_13100; glutamate dehydrogenase (NADP+): TE10_12175; glutamate synthase (NADPH) large chain: gltB (TE10_25065); glutamate synthase (NADPH) small chain: TE10_25070.
L-Lysine <=> D-Lysine (R00460, EC 5.1.1.10). Catalysed by amino-acid racemase: TE10_22970.
2-Oxoadipate <=> (R)-2-Hydroxyglutarate. 2-Oxoadipate + Oxygen <=> (R)-2-Hydroxyglutarate + CO2 (R13011, EC 1.13.11.93). Catalysed by 2-oxoadipate dioxygenase/decarboxylase: TE10_13345.
(R)-2-Hydroxyglutarate <=> 2-Oxoglutarate (R13036, EC 1.1.-.-). Catalysed by (R)-2-hydroxyglutarate dehydrogenase: TE10_17270.
trans-Cinnamate <=> cis-3-(3-Carboxyethenyl)-3,5-cyclohexadiene-1,2-diol. trans-Cinnamate + Oxygen + NADH + H+ <=> cis-3-(3-Carboxyethenyl)-3,5-cyclohexadiene-1,2-diol + NAD+ (R06783, EC 1.14.12.19). Catalysed by 3-phenylpropionate/trans-cinnamate dioxygenase ferredoxin reductase component: TE10_23735.
p-Tolualdehyde <=> Toluate. p-Tolualdehyde + NADP+ + H2O <=> Toluate + NADPH + H+ (R05289, EC 1.2.1.28). Catalysed by benzaldehyde dehydrogenase (NAD): TE10_13500.
2-Methylbenzaldehyde <=> o-Toluate. 2-Methylbenzaldehyde + NADP+ + H2O <=> o-Toluate + NADPH + H+ (R05663, EC 1.2.1.28). Catalysed by benzaldehyde dehydrogenase (NAD): TE10_13500.
3-Methylbenzaldehyde <=> m-Methylbenzoate. 3-Methylbenzaldehyde + NADP+ + H2O <=> m-Methylbenzoate + NADPH + H+ (R05664, EC 1.2.1.28). Catalysed by benzaldehyde dehydrogenase (NAD): TE10_13500.
Acetate <=> Acetyl-CoA. ATP + Acetate + CoA <=> AMP + Diphosphate + Acetyl-CoA (R00235, EC 6.2.1.1). Catalysed by acetyl-CoA synthetase: TE10_03995.
CO2 <=> Formate. CO2 + Hydrogen <=> Formate (R12754, EC 1.17.98.5). Catalysed by formate dehydrogenase (hydrogenase) / hydrogen-dependent carbon dioxide reductase: TE10_04010, TE10_04015, TE10_16805, TE10_16810, TE10_17065.
10-Formyltetrahydrofolate <=> 5,10-Methenyltetrahydrofolate. 5,10-Methenyltetrahydrofolate + H2O <=> 10-Formyltetrahydrofolate + H+ (R01655, EC 3.5.4.9). Catalysed by methylenetetrahydrofolate dehydrogenase (NADP+) / methenyltetrahydrofolate cyclohydrolase: TE10_08180.
5,10-Methenyltetrahydrofolate <=> 5,10-Methylenetetrahydrofolate. 5,10-Methylenetetrahydrofolate + NADP+ <=> 5,10-Methenyltetrahydrofolate + NADPH (R01220, EC 1.5.1.5). Catalysed by methylenetetrahydrofolate dehydrogenase (NADP+) / methenyltetrahydrofolate cyclohydrolase: TE10_08180.
5,10-Methylenetetrahydrofolate <=> 5-Methyltetrahydrofolate. 5-Methyltetrahydrofolate + NAD+ <=> 5,10-Methylenetetrahydrofolate + NADH + H+ (R07168, EC 1.5.1.54). Catalysed by methylenetetrahydrofolate reductase (NADH): metF (TE10_02830).
(2R)-3-Sulfolactate <=> 3-Sulfopyruvate. (2R)-3-Sulfolactate + NAD+ <=> 3-Sulfopyruvate + NADH + H+ (R07136, EC 1.1.1.37). Catalysed by malate dehydrogenase: TE10_25170.
D-Galactonate <=> 2-Dehydro-3-deoxy-D-galactonate. D-Galactonate <=> 2-Dehydro-3-deoxy-D-galactonate + H2O (R03033, EC 4.2.1.6). Catalysed by galactonate dehydratase: TE10_02170.
3-Oxopropanoate <=> Acetyl-CoA. 3-Oxopropanoate + CoA + NAD+ <=> Acetyl-CoA + CO2 + NADH + H+ (R00705, EC 1.2.1.18, 1.2.1.27). Catalysed by malonate-semialdehyde dehydrogenase (acetylating) / methylmalonate-semialdehyde dehydrogenase: TE10_04835.
3-Oxopropanoate <=> Acetyl-CoA. 3-Oxopropanoate + CoA + NADP+ <=> Acetyl-CoA + CO2 + NADPH + H+ (R00706, EC 1.2.1.18). Catalysed by malonate-semialdehyde dehydrogenase (acetylating) / methylmalonate-semialdehyde dehydrogenase: TE10_04835.
D-Fructose 6-phosphate <=> D-Fructose 1,6-bisphosphate. ATP + D-Fructose 6-phosphate <=> ADP + D-Fructose 1,6-bisphosphate (R00756, EC 2.7.1.11). Catalysed by 6-phosphofructokinase 1: TE10_02595, TE10_02760; 6-phosphofructokinase 2: TE10_17405.
Oxaloacetate <=> Phosphoenolpyruvate. ATP + Oxaloacetate <=> ADP + Phosphoenolpyruvate + CO2 (R00341, EC 4.1.1.49). Catalysed by phosphoenolpyruvate carboxykinase (ATP): TE10_00465, TE10_17880.
(S)-Malate <=> Pyruvate + CO2. (S)-Malate + NADP+ <=> Pyruvate + CO2 + NADPH + H+ (R00216, EC 1.1.1.40). Catalysed by malate dehydrogenase (oxaloacetate-decarboxylating)(NADP+): TE10_20855.
3-(Methylthio)propanoate <=> 3-(Methylthio)propanoyl-CoA. ATP + 3-(Methylthio)propanoate + CoA <=> AMP + Diphosphate + 3-(Methylthio)propanoyl-CoA (R10820, EC 6.2.1.44). Catalysed by 3-(methylthio)propionyl---CoA ligase: TE10_11495.
Benzaldehyde <=> Benzoate. Benzaldehyde + NAD+ + H2O <=> Benzoate + NADH + H+ (R01419, EC 1.2.1.28). Catalysed by benzaldehyde dehydrogenase (NAD): TE10_13500.
Nitrate <=> Nitrite. Nitrate + Hydroquinone <=> Nitrite + Quinone + H2O (R09497, EC 1.7.5.1). Catalysed by nitrate reductase / nitrite oxidoreductase, alpha subunit: narZ; nitrate reductase / nitrite oxidoreductase, beta subunit: narH; nitrate reductase gamma subunit: narI.
Acetaldehyde <=> Acetate. Acetaldehyde + NAD+ + H2O <=> Acetate + NADH + H+ (R00710, EC 1.2.1.3). Catalysed by aldehyde dehydrogenase (NAD+): TE10_20355.
Acetaldehyde <=> Acetate. Acetaldehyde + NADP+ + H2O <=> Acetate + NADPH + H+ (R00711, EC 1.2.1.-). Catalysed by aldehyde dehydrogenase: TE10_21820.
Acetylene <=> Ethylene. Acetylene + Reduced ferredoxin + 2 H+ + ATP + H2O <=> Ethylene + Oxidized ferredoxin + ADP + Orthophosphate (R05496, EC 1.18.6.1). Catalysed by nitrogenase molybdenum-iron protein alpha chain: TE10_14795; nitrogenase iron protein NifH: nifH (TE10_14790); nitrogenase molybdenum-iron protein beta chain: TE10_14800.
Ethylene glycol <=> Glycolaldehyde. Ethylene glycol + NAD+ <=> Glycolaldehyde + NADH + H+ (R01781, EC 1.1.1.77). Catalysed by lactaldehyde reductase: TE10_22715.
Glycolaldehyde <=> Glycolate. Glycolaldehyde + NAD+ + H2O <=> Glycolate + NADH + H+ (R01333, EC 1.2.1.21). Catalysed by lactaldehyde dehydrogenase / glycolaldehyde dehydrogenase: TE10_13140.
Glycolate <=> Glyoxylate. Glycolate + NADP+ <=> Glyoxylate + NADPH + H+ (R00465, EC 1.1.1.79). Catalysed by glyoxylate/hydroxypyruvate/2-ketogluconate reductase: TE10_01210; glyoxylate/hydroxypyruvate reductase: ghrA, TE10_21720.
(S)-Malate <=> Glyoxylate. (S)-Malate + CoA <=> Acetyl-CoA + H2O + Glyoxylate (R00472, EC 2.3.3.9). Catalysed by malate synthase: TE10_03580.
Pyruvate <=> Phosphoenolpyruvate. ATP + Pyruvate <=> ADP + Phosphoenolpyruvate (R00200, EC 2.7.1.40). Catalysed by pyruvate kinase: TE10_17205, TE10_18360.
Pyruvate <=> Acetyl-CoA. Pyruvate + CoA + NAD+ <=> Acetyl-CoA + CO2 + NADH + H+ (R00209, EC 1.2.1.104). Catalysed by pyruvate dehydrogenase E1 component: aceE (TE10_06340); dihydrolipoyl dehydrogenase: TE10_06350, TE10_14415; pyruvate dehydrogenase E2 component (dihydrolipoyllysine-residue acetyltransferase): aceF (TE10_06345), TE10_14420.
Pyruvate <=> Acetyl-CoA. Acetyl-CoA + Formate <=> CoA + Pyruvate (R00212, EC 2.3.1.54). Catalysed by formate C-acetyltransferase: TE10_10385.
Pyruvate + Succinate semialdehyde <=> 2,4-Dihydroxyhept-2-enedioate. Succinate semialdehyde + Pyruvate <=> 2,4-Dihydroxyhept-2-enedioate (R01647, EC 4.1.2.52). Catalysed by 4-hydroxy-2-oxoheptanedioate aldolase: TE10_05470.
Succinate semialdehyde <=> Succinate. Succinate semialdehyde + NAD+ + H2O <=> Succinate + NADH + H+ (R00713, EC 1.2.1.16, 1.2.1.24). Catalysed by succinate-semialdehyde dehydrogenase / glutarate-semialdehyde dehydrogenase: TE10_05415, gabD; succinate-semialdehyde dehydrogenase: TE10_15050.
Succinate semialdehyde <=> Succinate. Succinate semialdehyde + NADP+ + H2O <=> Succinate + NADPH + H+ (R00714, EC 1.2.1.16, 1.2.1.79). Catalysed by succinate-semialdehyde dehydrogenase / glutarate-semialdehyde dehydrogenase: TE10_05415, gabD; succinate-semialdehyde dehydrogenase: TE10_15050.
(S)-3-Hydroxybutanoyl-CoA <=> Acetoacetyl-CoA. (S)-3-Hydroxybutanoyl-CoA + NADP+ <=> Acetoacetyl-CoA + NADPH + H+ (R01976, EC 1.1.1.157). Catalysed by 3-hydroxybutyryl-CoA dehydrogenase: TE10_13025, TE10_16905.
4-Methylcatechol <=> 3-Methyl-cis,cis-hexadienedioate. 4-Methylcatechol + Oxygen <=> 3-Methyl-cis,cis-hexadienedioate (R05299, EC 1.13.11.1). Catalysed by catechol 1,2-dioxygenase: TE10_13810.
3-Methyl-cis,cis-hexadienedioate <=> 3-Methylmuconolactone (R09229, EC 5.5.1.1). Catalysed by muconate cycloisomerase: TE10_13800.
L-Glutamate <=> L-Glutamine. 2 L-Glutamate + NADP+ <=> L-Glutamine + 2-Oxoglutarate + NADPH + H+ (R00114, EC 1.4.1.13). Catalysed by glutamate synthase (NADPH) large chain: gltB; glutamate synthase (NADPH) small chain: TE10_25070.
L-Glutamate <=> 2-Oxoglutarate. L-Glutamate + NAD+ + H2O <=> 2-Oxoglutarate + Ammonia + NADH + H+ (R00243, EC 1.4.1.3). Catalysed by glutamate dehydrogenase (NAD(P)+): TE10_13100.
2-Oxoglutarate <=> Succinyl-CoA. 2-Oxoglutarate + CoA + NAD+ <=> Succinyl-CoA + CO2 + NADH + H+ (R08549, EC 1.2.1.105). Catalysed by 2-oxoglutarate dehydrogenase E1 component: TE10_09480; dihydrolipoyl dehydrogenase: TE10_06350, TE10_14415; 2-oxoglutarate dehydrogenase E2 component (dihydrolipoamide succinyltransferase): TE10_09485.
4-Aminobutanoate <=> Succinate semialdehyde. 4-Aminobutanoate + 2-Oxoglutarate <=> Succinate semialdehyde + L-Glutamate (R01648, EC 2.6.1.19). Catalysed by 4-aminobutyrate aminotransferase: TE10_00695, TE10_11000.
L-Glutamate <=> L-Glutamyl-tRNA(Glu). tRNA(Glu) + L-Glutamate + ATP <=> L-Glutamyl-tRNA(Glu) + Diphosphate + AMP (R05578, EC 6.1.1.17). Catalysed by glutamyl-tRNA synthetase: gltX (TE10_20710).
L-Glutamyl-tRNA(Glu) <=> (S)-4-Amino-5-oxopentanoate. L-Glutamyl-tRNA(Glu) + NADPH + H+ <=> (S)-4-Amino-5-oxopentanoate + tRNA(Glu) + NADP+ (R04109, EC 1.2.1.70). Catalysed by glutamyl-tRNA reductase: hemA (TE10_17655).
(S)-4-Amino-5-oxopentanoate <=> 5-Aminolevulinate. 5-Aminolevulinate <=> (S)-4-Amino-5-oxopentanoate (R02272, EC 5.4.3.8). Catalysed by glutamate-1-semialdehyde 2,1-aminomutase: TE10_06590.
5-Aminolevulinate <=> Porphobilinogen. 2 5-Aminolevulinate <=> Porphobilinogen + 2 H2O (R00036, EC 4.2.1.24). Catalysed by porphobilinogen synthase: TE10_07335.
Porphobilinogen <=> Hydroxymethylbilane. 4 Porphobilinogen + H2O <=> Hydroxymethylbilane + 4 Ammonia (R00084, EC 2.5.1.61). Catalysed by hydroxymethylbilane synthase: hemC (TE10_03120).
Hydroxymethylbilane <=> Uroporphyrinogen III. Hydroxymethylbilane <=> Uroporphyrinogen III + H2O (R03165, EC 4.2.1.75). Catalysed by uroporphyrinogen-III synthase: hemD (TE10_03115).
Uroporphyrinogen III <=> Precorrin 2. 2 S-Adenosyl-L-methionine + Uroporphyrinogen III <=> 2 S-Adenosyl-L-homocysteine + Precorrin 2 (R03194, EC 2.1.1.107). Catalysed by uroporphyrin-III C-methyltransferase / precorrin-2 dehydrogenase / sirohydrochlorin ferrochelatase: cysG (TE10_00370), TE10_22440; uroporphyrin-III C-methyltransferase: TE10_03110.
Precorrin 2 <=> Sirohydrochlorin. Precorrin 2 + NAD+ <=> Sirohydrochlorin + NADH + H+ (R03947, EC 1.3.1.76). Catalysed by uroporphyrin-III C-methyltransferase / precorrin-2 dehydrogenase / sirohydrochlorin ferrochelatase: cysG, TE10_22440.
Isocitrate <=> Glyoxylate. Isocitrate <=> Succinate + Glyoxylate (R00479, EC 4.1.3.1). Catalysed by isocitrate/methylisocitrate lyase: TE10_03585.
3-Phospho-D-glycerate <=> 3-Phosphonooxypyruvate. 3-Phospho-D-glycerate + NAD+ <=> 3-Phosphonooxypyruvate + NADH + H+ (R01513, EC 1.1.1.95). Catalysed by D-3-phosphoglycerate dehydrogenase / 2-oxoglutarate reductase: TE10_08995, TE10_23320, TE10_23645.
Glycerone phosphate <=> Methylglyoxal. Glycerone phosphate <=> Methylglyoxal + Orthophosphate (R01016, EC 4.2.3.3). Catalysed by methylglyoxal synthase: mgsA (TE10_10640).
D-Ribose 5-phosphate <=> 5-Phospho-alpha-D-ribose 1-diphosphate. ATP + D-Ribose 5-phosphate <=> AMP + 5-Phospho-alpha-D-ribose 1-diphosphate (R01049, EC 2.7.6.1). Catalysed by ribose-phosphate pyrophosphokinase: TE10_17670.
L-Serine <=> O-Acetyl-L-serine. L-Serine + Acetyl-CoA <=> O-Acetyl-L-serine + CoA (R00586, EC 2.3.1.30). Catalysed by serine O-acetyltransferase: cysE (TE10_01455), TE10_18745.
Hydrogen sulfide + O-Acetyl-L-serine <=> Acetate + L-Cysteine. O-Acetyl-L-serine + Hydrogen sulfide <=> L-Cysteine + Acetate (R00897, EC 2.5.1.47). Catalysed by cysteine synthase: TE10_07795, TE10_20765.
L-Serine <=> 5,10-Methylenetetrahydromethanopterin. L-Serine + 5,6,7,8-Tetrahydromethanopterin <=> 5,10-Methylenetetrahydromethanopterin + Glycine + H2O (R09099, EC 2.1.2.1). Catalysed by glycine hydroxymethyltransferase: TE10_21235.
2-Phospho-D-glycerate <=> 3-Phospho-D-glycerate (R01518, EC 5.4.2.11, 5.4.2.12). Catalysed by 2,3-bisphosphoglycerate-dependent phosphoglycerate mutase: gpmA (TE10_09600); 2,3-bisphosphoglycerate-independent phosphoglycerate mutase: TE10_01480; 2,3-bisphosphoglycerate-dependent phosphoglycerate mutase: TE10_05750.
alpha-D-Glucose 6-phosphate <=> beta-D-Fructose 6-phosphate (R02740, EC 5.3.1.9). Catalysed by glucose-6-phosphate isomerase: pgi; glucose-6-phosphate isomerase, archaeal: TE10_05905, TE10_05910.
Toluate <=> cis-1,2-Dihydroxy-4-methylcyclohexa-3,5-diene-1-carboxylate. Toluate + Oxygen + NADPH + H+ <=> cis-1,2-Dihydroxy-4-methylcyclohexa-3,5-diene-1-carboxylate + NADP+ (R05291, EC 1.14.12.-). Catalysed by benzoate/toluate 1,2-dioxygenase subunit alpha: TE10_13815; benzoate/toluate 1,2-dioxygenase subunit beta: TE10_13820; benzoate/toluate 1,2-dioxygenase reductase component: TE10_13825.
cis-1,2-Dihydroxy-4-methylcyclohexa-3,5-diene-1-carboxylate <=> 4-Methylcatechol. cis-1,2-Dihydroxy-4-methylcyclohexa-3,5-diene-1-carboxylate + NADP+ <=> 4-Methylcatechol + CO2 + NADPH + H+ (R05293, EC 1.3.1.67). Catalysed by dihydroxycyclohexadiene carboxylate dehydrogenase: benD.
4-Maleylacetoacetate <=> 4-Fumarylacetoacetate (R03181, EC 5.2.1.2). Catalysed by maleylacetoacetate isomerase: TE10_19730.
2,5-Dihydroxybenzoate <=> Maleylpyruvate. 2,5-Dihydroxybenzoate + Oxygen <=> Maleylpyruvate (R02656, EC 1.13.11.4). Catalysed by gentisate 1,2-dioxygenase: TE10_19740.
3-Fumarylpyruvate <=> Fumarate + Pyruvate. 3-Fumarylpyruvate + H2O <=> Fumarate + Pyruvate (R01085, EC 3.7.1.20). Catalysed by fumarylpyruvate hydrolase: TE10_19735.
4-Hydroxybenzoate <=> Phenol. 4-Hydroxybenzoate <=> Phenol + CO2 (R01238, EC 4.1.1.61). Catalysed by flavin prenyltransferase: TE10_20420.
3,4-Dihydroxybenzoate <=> 3-Carboxy-cis,cis-muconate. 3,4-Dihydroxybenzoate + Oxygen <=> 3-Carboxy-cis,cis-muconate (R01631, EC 1.13.11.3). Catalysed by protocatechuate 3,4-dioxygenase, alpha subunit: TE10_13335; protocatechuate 3,4-dioxygenase, beta subunit: TE10_13340.
Formate <=> CO2. Formate + NAD+ <=> H+ + CO2 + NADH (R00519, EC 1.17.1.9). Catalysed by formate dehydrogenase major subunit: TE10_02570, TE10_02575; formate dehydrogenase iron-sulfur subunit: TE10_02565; formate dehydrogenase subunit gamma: TE10_02560.
4-Hydroxybenzoate <=> 3,4-Dihydroxybenzoate. 4-Hydroxybenzoate + Oxygen + NADPH + H+ <=> 3,4-Dihydroxybenzoate + NADP+ + H2O (R01298, EC 1.14.13.2). Catalysed by p-hydroxybenzoate 3-monooxygenase: TE10_05585.
3-Hydroxybenzoate <=> 2,5-Dihydroxybenzoate. 3-Hydroxybenzoate + Oxygen + NADH + H+ <=> 2,5-Dihydroxybenzoate + NAD+ + H2O (R02589, EC 1.14.13.24). Catalysed by 3-hydroxybenzoate 6-monooxygenase: TE10_19725.
Benzoate <=> (1R,6S)-1,6-Dihydroxycyclohexa-2,4-diene-1-carboxylate. Benzoate + NADPH + H+ + Oxygen <=> (1R,6S)-1,6-Dihydroxycyclohexa-2,4-diene-1-carboxylate + NADP+ (R05622, EC 1.14.12.10). Catalysed by benzoate/toluate 1,2-dioxygenase subunit alpha: TE10_13815; benzoate/toluate 1,2-dioxygenase subunit beta: TE10_13820; benzoate/toluate 1,2-dioxygenase reductase component: TE10_13825.
S-(Hydroxymethyl)glutathione <=> S-Formylglutathione. S-(Hydroxymethyl)glutathione + NAD+ <=> S-Formylglutathione + NADH + H+ (R06983, EC 1.1.1.284). Catalysed by S-(hydroxymethyl)glutathione dehydrogenase / alcohol dehydrogenase: TE10_13315.
S-Formylglutathione <=> Formate. S-Formylglutathione + H2O <=> Formate + Glutathione (R00527, EC 3.1.2.12). Catalysed by S-formylglutathione hydrolase: TE10_19810.
3-Hydroxybenzaldehyde <=> 3-Hydroxybenzoate. 3-Hydroxybenzaldehyde + NAD+ + H2O <=> 3-Hydroxybenzoate + NADH + H+ (R07667, EC 1.2.1.28). Catalysed by benzaldehyde dehydrogenase (NAD): TE10_13500.
4-Hydroxybenzaldehyde <=> 4-Hydroxybenzoate. 4-Hydroxybenzaldehyde + NAD+ + H2O <=> 4-Hydroxybenzoate + NADH + H+ (R01293, EC 1.2.1.28). Catalysed by benzaldehyde dehydrogenase (NAD): TE10_13500.
D-Gluconic acid <=> 6-Phospho-D-gluconate. ATP + D-Gluconic acid <=> ADP + 6-Phospho-D-gluconate (R01737, EC 2.7.1.12). Catalysed by gluconokinase: gntK (TE10_00595), idnK (TE10_05970).
D-Gluconic acid <=> 2-Keto-D-gluconic acid. D-Gluconic acid + NADP+ <=> 2-Keto-D-gluconic acid + NADPH + H+ (R01739, EC 1.1.1.215). Catalysed by glyoxylate/hydroxypyruvate/2-ketogluconate reductase: TE10_01210.
D-Gluconic acid <=> 2-Keto-D-gluconic acid. D-Gluconic acid + FAD <=> 2-Keto-D-gluconic acid + FADH2 (R01741, EC 1.1.99.3). Catalysed by gluconate 2-dehydrogenase alpha chain: TE10_16995; gluconate 2-dehydrogenase gamma chain: TE10_17000; gluconate 2-dehydrogenase (acceptor) , cytochrome c subunit: TE10_16990.
2-Dehydro-3-deoxy-D-gluconate <=> (4S)-4,6-Dihydroxy-2,5-dioxohexanoate. 2-Dehydro-3-deoxy-D-gluconate + NAD+ <=> (4S)-4,6-Dihydroxy-2,5-dioxohexanoate + NADH + H+ (R01542, EC 1.1.1.127). Catalysed by 2-dehydro-3-deoxy-D-gluconate 5-dehydrogenase: TE10_12325, TE10_23025.
L-Aspartate 4-semialdehyde <=> (2S,4S)-4-Hydroxy-2,3,4,5-tetrahydrodipicolinate. L-Aspartate 4-semialdehyde + Pyruvate <=> (2S,4S)-4-Hydroxy-2,3,4,5-tetrahydrodipicolinate + H2O (R10147, EC 4.3.3.7). Catalysed by 4-hydroxy-tetrahydrodipicolinate synthase: TE10_14680, TE10_14900, TE10_20925.
L-2,4-Diaminobutanoate <=> 1,3-Diaminopropane. L-2,4-Diaminobutanoate <=> 1,3-Diaminopropane + CO2 (R07650, EC 4.1.1.86). Catalysed by L-2,4-diaminobutyrate decarboxylase: TE10_14130.
2-Oxohept-3-enedioate <=> 2,4-Dihydroxyhept-2-enedioate. 2-Oxohept-3-enedioate + H2O <=> 2,4-Dihydroxyhept-2-enedioate (R04132, EC 4.2.1.-). Catalysed by 2-oxo-hept-3-ene-1,7-dioate hydratase: TE10_05475.
3-Hydroxypimeloyl-CoA <=> 3-Oxopimeloyl-CoA. 3-Hydroxypimeloyl-CoA + NAD+ <=> 3-Oxopimeloyl-CoA + NADH + H+ (R05305, EC 1.1.1.35). Catalysed by 3-hydroxyacyl-CoA dehydrogenase / enoyl-CoA hydratase / 3-hydroxybutyryl-CoA epimerase: fadJ; 3-hydroxyacyl-CoA dehydrogenase / enoyl-CoA hydratase / 3-hydroxybutyryl-CoA epimerase / enoyl-CoA isomerase: fadB.
3-Oxopimeloyl-CoA <=> Glutaryl-CoA. 3-Oxopimeloyl-CoA + CoA <=> Glutaryl-CoA + Acetyl-CoA (R05586, EC 2.3.1.16). Catalysed by acetyl-CoA acyltransferase: fadA, fadI.
5-Hydroxyisourate <=> 5-Hydroxy-2-oxo-4-ureido-2,5-dihydro-1H-imidazole-5-carboxylate. 5-Hydroxyisourate + H2O <=> 5-Hydroxy-2-oxo-4-ureido-2,5-dihydro-1H-imidazole-5-carboxylate (R06601, EC 3.5.2.17). Catalysed by 5-hydroxyisourate hydrolase: TE10_10705, TE10_10855.
5-Hydroxy-2-oxo-4-ureido-2,5-dihydro-1H-imidazole-5-carboxylate <=> (S)-Allantoin. 5-Hydroxy-2-oxo-4-ureido-2,5-dihydro-1H-imidazole-5-carboxylate <=> (S)-Allantoin + CO2 (R06604, EC 4.1.1.97). Catalysed by 2-oxo-4-hydroxy-4-carboxy-5-ureidoimidazoline decarboxylase: TE10_10850.
(S)-Allantoin <=> Allantoate. (S)-Allantoin + H2O <=> Allantoate (R02425, EC 3.5.2.5). Catalysed by allantoinase: TE10_10880.
Urea <=> HCO3- + Ammonia. Urea + 2 H2O <=> HCO3- + 2 Ammonia (R13420, EC 3.5.1.5). Catalysed by urease subunit alpha: ureC (TE10_24340); urease subunit beta: ureB (TE10_24335); urease subunit gamma: ureA (TE10_24330).
Ammonia <=> L-Glutamine. ATP + L-Glutamate + Ammonia <=> ADP + Orthophosphate + L-Glutamine (R00253, EC 6.3.1.2). Catalysed by glutamine synthetase: glnA (TE10_02520).
Allantoate <=> (S)-Ureidoglycine. Allantoate + H2O <=> (S)-Ureidoglycine + Ammonia + CO2 (R02423, EC 3.5.3.9). Catalysed by allantoate deiminase: TE10_10935.
(S)-Allantoin <=> (R)(-)-Allantoin (R03925, EC 5.1.99.3). Catalysed by allantoin racemase: TE10_10875.
Urate <=> 5-Hydroxyisourate. Urate + NADH + H+ + Oxygen <=> 5-Hydroxyisourate + NAD+ + H2O (R09514, EC 1.14.13.113). Catalysed by FAD-dependent urate hydroxylase: TE10_10845.
Dimethyl sulfide <=> Dimethyl sulfoxide. Dimethyl sulfide + Menaquinone + H2O <=> Dimethyl sulfoxide + Menaquinol (R09501, EC 1.8.5.3). Catalysed by anaerobic dimethyl sulfoxide reductase subunit A: TE10_10360; anaerobic dimethyl sulfoxide reductase subunit B: TE10_10365; anaerobic dimethyl sulfoxide reductase subunit C: TE10_10370.
Acrylic acid <=> Acrylamide. Acrylic acid + Ammonia <=> Acrylamide + H2O (R05551, EC 3.5.1.4). Catalysed by amidase: TE10_08705, TE10_14495, TE10_23145.
Acrylamide <=> Acrylonitrile. Acrylamide <=> Acrylonitrile + H2O (R05379, EC 4.2.1.84). Catalysed by nitrile hydratase subunit alpha: TE10_14490; nitrile hydratase subunit beta: TE10_14485.
3'-Phosphoadenylyl sulfate <=> Adenylyl sulfate. 3'-Phosphoadenylyl sulfate + H2O <=> Adenylyl sulfate + Orthophosphate (R00508, EC 3.1.3.7). Catalysed by 3'(2'), 5'-bisphosphate nucleotidase: TE10_04520.
O-Succinyl-L-homoserine + Hydrogen sulfide <=> L-Homocysteine + Succinate (R01288, EC 2.5.1.48). Catalysed by cystathionine gamma-synthase: TE10_02810.
3-Oxoadipate <=> 3-Oxoadipyl-CoA. Succinyl-CoA + 3-Oxoadipate <=> Succinate + 3-Oxoadipyl-CoA (R02990, EC 2.8.3.6). Catalysed by 3-oxoadipate CoA-transferase, alpha subunit: TE10_15900; 3-oxoadipate CoA-transferase, beta subunit: TE10_15895.
Nitrogen <=> Ammonia. 16 ATP + Nitrogen + 8 Reduced ferredoxin + 8 H+ + 16 H2O <=> 16 Orthophosphate + 16 ADP + 8 Oxidized ferredoxin + 2 Ammonia + Hydrogen (R05185, EC 1.18.6.1). Catalysed by nitrogenase molybdenum-iron protein alpha chain: TE10_14795; nitrogenase iron protein NifH: nifH; nitrogenase molybdenum-iron protein beta chain: TE10_14800.
Thiosulfate <=> Sulfite. Thiosulfate + Cyanide ion <=> Sulfite + Thiocyanate (R01931, EC 2.8.1.1). Catalysed by thiosulfate/3-mercaptopyruvate sulfurtransferase: sseA (TE10_21125); thiosulfate sulfurtransferase: glpE (TE10_00550).
Thiosulfate <=> Tetrathionate. Tetrathionate + 2 e- <=> 2 Thiosulfate (R10150). Catalysed by tetrathionate reductase subunit A: TE10_11850; tetrathionate reductase subunit B: TE10_11860; tetrathionate reductase subunit C: TE10_11855.
Carbamoyl phosphate <=> Ammonia + CO2. ATP + Ammonia + HCO3- <=> ADP + Carbamoyl phosphate + H2O (R00150, EC 2.7.2.2). Catalysed by carbamate kinase: TE10_08350, TE10_16765.
D-Glucose 1-phosphate <=> UDP-glucose. UTP + D-Glucose 1-phosphate <=> Diphosphate + UDP-glucose (R00289, EC 2.7.7.9). Catalysed by UTP--glucose-1-phosphate uridylyltransferase: TE10_17490, TE10_19310.
UDP-glucose <=> UDP-glucuronate. UDP-glucose + H2O + 2 NAD+ <=> UDP-glucuronate + 2 NADH + 2 H+ (R00286, EC 1.1.1.22). Catalysed by UDPglucose 6-dehydrogenase: TE10_19240.
O-Phospho-L-serine <=> L-Serine. O-Phospho-L-serine + H2O <=> L-Serine + Orthophosphate (R00582, EC 3.1.3.3). Catalysed by phosphoserine phosphatase: serB (TE10_05715).
(R)-Lactate <=> Pyruvate. (R)-Lactate + NAD+ <=> Pyruvate + NADH + H+ (R00704, EC 1.1.1.28). Catalysed by D-lactate dehydrogenase (quinone): TE10_19665; D-lactate dehydrogenase: TE10_12925.
Ethanol <=> Acetaldehyde. Ethanol + NADP+ <=> Acetaldehyde + NADPH + H+ (R00746, EC 1.1.1.2). Catalysed by alcohol/geraniol dehydrogenase (NADP+): TE10_04930; alcohol dehydrogenase (NADP+): TE10_01880.
Ethanol <=> Acetaldehyde. Ethanol + NAD+ <=> Acetaldehyde + NADH + H+ (R00754, EC 1.1.1.1). Catalysed by alcohol dehydrogenase: TE10_02675; S-(hydroxymethyl)glutathione dehydrogenase / alcohol dehydrogenase: TE10_13315; acetaldehyde dehydrogenase / alcohol dehydrogenase: TE10_17475; alcohol dehydrogenase, propanol-preferring: adhP (TE10_13910).
D-Fructose 1-phosphate <=> Glycerone phosphate. D-Fructose 1-phosphate <=> Glycerone phosphate + D-Glyceraldehyde (R02568, EC 4.1.2.13). Catalysed by fructose-bisphosphate aldolase, class II: TE10_02610, TE10_07505, TE10_11540, TE10_23675; fructose-bisphosphate aldolase, class I: TE10_19485.
D-Glucose 1-phosphate <=> alpha-D-Glucose. D-Glucose 1-phosphate + H2O <=> alpha-D-Glucose + Orthophosphate (R00947, EC 3.1.3.10). Catalysed by glucose-1-phosphatase: TE10_11040; glucose-1-phosphatase: TE10_02530.
alpha-D-Glucose <=> beta-D-Glucose (R01602, EC 5.1.3.3). Catalysed by aldose 1-epimerase: galM (TE10_09605), TE10_21210.
D-Glucono-1,5-lactone <=> D-Gluconic acid. D-Glucono-1,5-lactone + H2O <=> D-Gluconic acid (R01519, EC 3.1.1.17). Catalysed by gluconolactonase: TE10_01340.
beta-D-Glucose <=> beta-D-Glucose 6-phosphate. ATP + beta-D-Glucose <=> ADP + beta-D-Glucose 6-phosphate (R01600, EC 2.7.1.2). Catalysed by glucokinase: glk (TE10_20650).
